Cardiolipin Biosynthesis CL(15:0/a-15:0/i-17:0/i-22:0) (SMP0222561, PW224254)

Organism: Homo sapiens
Category: Metabolite Pathway / Metabolic

Summary:
Cardiolipin (CL) is an important component of the inner mitochondrial membrane where it constitutes about 20% of the total lipid composition. It is essential for the optimal function of numerous enzymes that are involved in mitochondrial energy metabolism (Wikipedia). Cardiolipin biosynthesis occurs mainly in the mitochondria, but there also exists an alternative synthesis route for CDP-diacylglycerol that takes place in the endoplasmic reticulum. This second route may supplement this pathway. All membrane-localized enzymes are coloured dark green in the image. First, dihydroxyacetone phosphate (or glycerone phosphate) from glycolysis is used by the cytosolic enzyme glycerol-3-phosphate dehydrogenase [NAD(+)] to synthesize sn-glycerol 3-phosphate. Second, the mitochondrial outer membrane enzyme glycerol-3-phosphate acyltransferase esterifies an acyl-group to the sn-1 position of sn-glycerol 3-phosphate to form 1-acyl-sn-glycerol 3-phosphate (lysophosphatidic acid or LPA). Third, the enzyme 1-acyl-sn-glycerol-3-phosphate acyltransferase converts LPA into phosphatidic acid (PA or 1,2-diacyl-sn-glycerol 3-phosphate) by esterifying an acyl-group to the sn-2 position of the glycerol backbone. PA is then transferred to the inner mitochondrial membrane to continue cardiolipin synthesis. Fourth, magnesium-dependent phosphatidate cytidylyltransferase catalyzes the conversion of PA into CDP-diacylglycerol. Fifth, CDP-diacylglycerol--glycerol-3-phosphate 3-phosphatidyltransferase synthesizes phosphatidylglycerophosphate (PGP). Sixth, phosphatidylglycerophosphatase and protein-tyrosine phosphatase dephosphorylates PGP to form phosphatidylglycerol (PG). Last, cardiolipin synthase catalyzes the synthesis of cardiolipin by transferring a phosphatidyl group from a second CDP-diacylglycerol to PG. It requires a divalent metal cation cofactor.

Proteins:
Glycerol-3-phosphate dehydrogenase [NAD(+)], cytoplasmic (GPD1, P21695); 1-Acyl-sn-glycerol-3-phosphate acyltransferase epsilon (AGPAT5, Q9NUQ2); Phosphatidate cytidylyltransferase 2 (CDS2, O95674); CDP-diacylglycerol--glycerol-3-phosphate 3-phosphatidyltransferase, mitochondrial (PGS1, Q32NB8); Phosphatidylglycerophosphatase and protein-tyrosine phosphatase 1 (PTPMT1, Q8WUK0); Cardiolipin synthase (CRLS1, Q9UJA2); Glycerol-3-phosphate acyltransferase

Genes in the diagram:
GPAM

Metabolites:
CDP-DG(15:0/15:0); Coenzyme A; Cytidine monophosphate; Cytidine triphosphate; Dihydroxyacetone phosphate; Glycerol 3-phosphate; Hydrogen Ion; LysoPA(15:0/0:0); NAD; NADH; Oleoyl-CoA; PA(15:0/15:0); PG(16:0/16:0); PGP(15:0/15:0); Phosphate; Pyrophosphate; Tetradecanoyl-CoA ; Water

Reactions among these elements:
1. Dihydroxyacetone phosphate + NADH => Glycerol 3-phosphate + NAD; enzyme: Glycerol-3-phosphate dehydrogenase [NAD(+)], cytoplasmic (GPD1)
2. CDP-DG(15:0/15:0) + Glycerol 3-phosphate => PGP(15:0/15:0) + Cytidine monophosphate; enzyme: CDP-diacylglycerol--glycerol-3-phosphate 3-phosphatidyltransferase, mitochondrial

References:
PMID 16678169, PMID 21173190, PMID 22409430, PMID 16460752, PMID 24549054, PMID 7772607, PMID 14702039, PMID 17974005